One subsystem of GCA_042849935.1 (dienerlab/2026_strain_course), a genome-scale metabolic model of an organism or community that the file does not name: 3 reactions and 4 genes.

1. Pyruvaldehyde:NAD+ oxidoreductase, EC 1.2.1.22
   H2O + NAD + 2-Oxopropanal -> 2 H+ + Pyruvate + NADH  (cytosol)
   Genes: BAABZL010000001_1_5798

2. L-Fuculose-1-phosphate lactaldehyde-lyase, EC 4.1.2.17
   L-Fuculose1-phosphate <-> Glycerone-phosphate + L-Lactaldehyde  (cytosol)
   Genes: BAABZL010000001_1_1625 or BAABZL010000001_1_3924 or BAABZL010000001_1_4437

3. (S)-lactaldehyde:NAD+ oxidoreductase, EC 1.2.1.21
   H2O + NAD + L-Lactaldehyde -> 2 H+ + NADH + L-Lactate  (cytosol)
   Genes: BAABZL010000001_1_5798

Subsystem: lactate biosynthesis (archaea)